One subsystem of EMBL GEMs Prevotella multisaccharivorax DSM 17128, a genome-scale metabolic model of Prevotella multisaccharivorax DSM 17128: 102 reactions and 34 genes.
The model file names no subsystems; reactions are grouped by the subsystem or pathway that their identifiers have in BiGG, VMH, KEGG or MetaCyc, so a group may be only a fragment of its pathway.

1. 2',3'-cyclic-nucleotide phosphodiesterase (CMP) (periplasm), EC 3.1.4.16
   2',3'-Cyclic CMP + H2O → 3'-cmp + H+  (periplasm)
   Genes: WP_007573885.1

2. 3'-nucleotidase (CMP) (periplasm), EC 3.1.3.6
   3'-cmp + H2O → Cytidine + Phosphate  (periplasm)
   Genes: WP_007573885.1

3. 2',3'-cyclic-nucleotide phosphodiesterase (AMP) (periplasm), EC 3.1.4.16
   2',3'-Cyclic AMP + H2O → 3'-AMP + H+  (periplasm)
   Genes: WP_007573885.1

4. 3'-nucleotidase (AMP) (periplasm), EC 3.1.3.6
   3'-AMP + H2O → Adenosine + Phosphate  (periplasm)
   Genes: WP_007573885.1

5. 2',3'-cyclic-nucleotide phosphodiesterase (GMP) (periplasm), EC 3.1.4.16
   2',3'-Cyclic GMP + H2O → 3'-GMP + H+  (periplasm)
   Genes: WP_007573885.1

6. 3'-nucleotidase (GMP) (periplasm), EC 3.1.3.6
   3'-GMP + H2O → Guanosine + Phosphate  (periplasm)
   Genes: WP_007573885.1

7. Adenylate kinase, EC 2.7.4.3
   AMP + ATP ⇌ 2 ADP  (cytosol)
   Genes: WP_007572514.1

8. Adentylate kinase (GTP), EC 2.7.4.4
   AMP + GTP ⇌ ADP + GDP  (cytosol)
   Genes: WP_007572514.1 or WP_007573234.1

9. Ap4A synthetase, EC 2.7.7
   2 ATP + H+ → P1,P4-Bis(5'-adenosyl) tetraphosphate + Diphosphate  (cytosol)
   Genes: WP_007575873.1

10. Ap4A hydrolase, EC 3.6.1.41
   P1,P4-Bis(5'-adenosyl) tetraphosphate + H2O → 2 ADP + 2 H+  (cytosol)

11. ATP amine hydrolysis (spontaneous), EC 3.5.4.18
   ATP + H+ + H2O → ITP + Ammonium  (cytosol)
   Genes: none (spontaneous)

12. Adentylate kinase (ITP)
   AMP + ITP ⇌ ADP + IDP  (cytosol)
   Genes: WP_007572514.1

13. Nucleoside-triphosphatase (ITP), EC 3.6.1.5
   H2O + ITP → H+ + IDP + Phosphate  (cytosol)
   Genes: WP_007573717.1

14. Nucleoside triphosphate pyrophosphorylase (itp), EC 3.6.1.8
   H2O + ITP → H+ + IMP + Diphosphate  (cytosol)
   Genes: WP_007573003.1 or WP_007573828.1

15. 5'-nucleotidase (IMP), EC 3.1.3.5
   H2O + IMP → Inosine + Phosphate  (cytosol)
   Genes: WP_007572293.1 or WP_007575829.1

16. Purine-nucleoside phosphorylase (Inosine), EC 2.4.2.15
   Inosine + Phosphate ⇌ Hypoxanthine + Alpha-D-Ribose 1-phosphate  (cytosol)
   Genes: WP_007574747.1 or WP_083819231.1

17. Hypoxanthine phosphoribosyltransferase (Hypoxanthine), EC 2.4.2.8
   Hypoxanthine + 5-Phospho-alpha-D-ribose 1-diphosphate → IMP + Diphosphate  (cytosol)
   Genes: WP_007572512.1

18. Purine-nucleoside phosphorylase (Deoxyinosine), EC 2.4.2.4
   Deoxyinosine + Phosphate ⇌ 2-Deoxy-D-ribose 1-phosphate + Hypoxanthine  (cytosol)
   Genes: WP_007574747.1 or WP_083819231.1

19. Deoxyuridine phosphorylase, EC 2.4.2.4
   Deoxyuridine + Phosphate ⇌ 2-Deoxy-D-ribose 1-phosphate + Uracil  (cytosol)
   Genes: WP_007574747.1 or WP_083819231.1

20. Purine-nucleoside phosphorylase (Deoxyadenosine), EC 2.4.2.1
   Deoxyadenosine + Phosphate ⇌ 2-Deoxy-D-ribose 1-phosphate + Adenine  (cytosol)
   Genes: WP_007574747.1 or WP_083819231.1

21. Purine-nucleoside phosphorylase (Deoxyguanosine), EC 2.4.2.4
   Deoxyguanosine + Phosphate ⇌ 2-Deoxy-D-ribose 1-phosphate + Guanine  (cytosol)
   Genes: WP_007574747.1 or WP_083819231.1

22. Thymidine phosphorylase, EC 2.4.2.4
   Phosphate + Thymidine ⇌ 2-Deoxy-D-ribose 1-phosphate + Thymine  (cytosol)

23. Guanine deaminase, EC 3.5.4.3
   Guanine + H+ + H2O → Ammonium + Xanthine  (cytosol)
   Genes: WP_007573222.1

24. Purine-nucleoside phosphorylase (Xanthosine), EC 2.4.2.1
   Phosphate + Xanthosine ⇌ Alpha-D-Ribose 1-phosphate + Xanthine  (cytosol)
   Genes: WP_007574747.1 or WP_083819231.1

25. Purine-nucleoside phosphorylase (Adenosine), EC 2.4.2.1
   Adenosine + Phosphate ⇌ Adenine + Alpha-D-Ribose 1-phosphate  (cytosol)
   Genes: WP_007574747.1 or WP_083819231.1

26. Adenine phosphoribosyltransferase, EC 2.4.2.8
   Adenine + 5-Phospho-alpha-D-ribose 1-diphosphate → AMP + Diphosphate  (cytosol)
   Genes: WP_007572912.1

27. Purine-nucleoside phosphorylase (Guanosine), EC 2.4.2.15
   Guanosine + Phosphate ⇌ Guanine + Alpha-D-Ribose 1-phosphate  (cytosol)
   Genes: WP_007574747.1 or WP_083819231.1

28. Guanine phosphoribosyltransferase, EC 2.4.2.8
   Guanine + 5-Phospho-alpha-D-ribose 1-diphosphate → GMP + Diphosphate  (cytosol)
   Genes: WP_007572512.1

29. Guanylate kinase (GMP:ATP), EC 2.7.4.8
   ATP + GMP ⇌ ADP + GDP  (cytosol)
   Genes: WP_007573234.1

30. 5'-nucleotidase (GMP), EC 3.1.3.5
   GMP + H2O → Guanosine + Phosphate  (cytosol)
   Genes: WP_007572293.1 or WP_007573885.1 or WP_007575829.1

31. Pyrimidine-nucleoside phosphorylase (uracil), EC 2.4.2.3
   Phosphate + Uridine ⇌ Alpha-D-Ribose 1-phosphate + Uracil  (cytosol)
   Genes: WP_007574747.1

32. Uracil phosphoribosyltransferase, EC 2.4.2.9
   5-Phospho-alpha-D-ribose 1-diphosphate + Uracil → Diphosphate + UMP  (cytosol)
   Genes: WP_040558845.1

33. 5'-nucleotidase (UMP), EC 3.1.3.5
   H2O + UMP → Phosphate + Uridine  (cytosol)
   Genes: WP_007572293.1 or WP_007573885.1 or WP_007575829.1

34. Uridine kinase  ATPUridine, EC 2.7.1.48
   ATP + Uridine → ADP + H+ + UMP  (cytosol)
   Genes: WP_007573007.1 or WP_007575161.1

35. UMP kinase, EC 2.7.4.4
   ATP + UMP ⇌ ADP + UDP  (cytosol)
   Genes: WP_007574361.1 or WP_007574912.1

36. Uridine kinase (GTP:Uridine), EC 2.7.1.48
   GTP + Uridine → GDP + H+ + UMP  (cytosol)
   Genes: WP_007573007.1 or WP_007575161.1

37. Cytosine deaminase, EC 3.5.4.1
   Cytosine + H+ + H2O → Ammonium + Uracil  (cytosol)
   Genes: WP_007574808.1

38. Cytidylate kinase (CMP), EC 2.7.4.25
   ATP + CMP ⇌ ADP + CDP  (cytosol)
   Genes: WP_007574361.1

39. Ribonucleoside-diphosphate reductase (CDP), EC 1.17.4.1
   CDP + Reduced thioredoxin → DCDP + H2O + Oxidized thioredoxin  (cytosol)
   Genes: WP_007573819.1

40. Cytidylate kinase (dCMP), EC 2.7.4.25
   ATP + DCMP ⇌ ADP + DCDP  (cytosol)
   Genes: WP_007574361.1

41. GTP diphosphohydrolase, EC 3.6.1.5
   GTP + 2 H2O → GMP + 2 H+ + 2 Phosphate  (cytosol)
   Genes: WP_007575463.1

42. GTP amine hydrolysis (spontaneous)
   GTP + H+ + H2O → Ammonium + XTP  (cytosol)
   Genes: none (spontaneous)

43. Nucleoside triphosphate pyrophosphorylase (xtp), EC 3.6.1.66
   H2O + XTP → H+ + Diphosphate + Xanthosine 5'-phosphate  (cytosol)
   Genes: WP_007573003.1

44. 5'-nucleotidase (XMP), EC 3.1.3.5
   H2O + Xanthosine 5'-phosphate → Phosphate + Xanthosine  (cytosol)
   Genes: WP_007572293.1 or WP_007573885.1 or WP_007575829.1

45. Nicotinate-nucleotide adenylyltransferase, EC 2.7.7.18
   ATP + H+ + Nicotinate D-ribonucleotide ⇌ Deamino-NAD+ + Diphosphate  (cytosol)
   Genes: WP_007572796.1 or WP_007573232.1

46. 5'-nucleotidase (IMP), EC 3.1.3.5
   H2O + IMP → Inosine + Phosphate  (periplasm)
   Genes: WP_007572293.1

47. 5'-nucleotidase (dIMP) (periplasm)
   DIMP + H2O → Deoxyinosine + Phosphate  (periplasm)
   Genes: WP_007572293.1

48. 5'-nucleotidase (dUMP), EC 3.1.3.89
   DUMP + H2O → Deoxyuridine + Phosphate  (periplasm)
   Genes: WP_007572293.1

49. 5'-nucleotidase (UMP), EC 3.1.3.5
   H2O + UMP → Phosphate + Uridine  (periplasm)
   Genes: WP_007572293.1

50. 5'-nucleotidase (dCMP), EC 3.1.3.89
   DCMP + H2O → Deoxycytidine + Phosphate  (periplasm)
   Genes: WP_007572293.1

51. 5'-nucleotidase (CMP), EC 3.1.3.91
   CMP + H2O → Cytidine + Phosphate  (cytosol)
   Genes: WP_007572293.1 or WP_007573885.1 or WP_007575829.1

52. Cytidine deaminase, EC 3.5.4.5
   Cytidine + H+ + H2O → Ammonium + Uridine  (cytosol)
   Genes: WP_007573893.1

53. ATP:cytidine 5'-phosphotransferase, EC 2.7.1.48
   ATP + Cytidine → ADP + CMP + H+  (cytosol)
   Genes: WP_007575161.1

54. Cytidine kinase (GTP), EC 2.7.1.48
   Cytidine + GTP → CMP + GDP + H+  (cytosol)
   Genes: WP_007573007.1 or WP_007575161.1

55. 5'-nucleotidase (dAMP), EC 3.1.3.89
   DAMP + H2O → Deoxyadenosine + Phosphate  (periplasm)
   Genes: WP_007572293.1

56. 5'-nucleotidase (AMP), EC 3.1.3.5
   AMP + H2O → Adenosine + Phosphate  (cytosol)
   Genes: WP_007572293.1 or WP_007573885.1 or WP_007575829.1

57. Adenosine kinase, EC 2.7.1.74
   Adenosine + ATP → ADP + AMP + H+  (cytosol)
   Genes: WP_007572514.1 or WP_007576186.1

58. 5'-nucleotidase (dGMP), EC 3.1.3.89
   DGMP + H2O → Deoxyguanosine + Phosphate  (periplasm)
   Genes: WP_007572293.1

59. Nucleoside-triphosphatase (GTP), EC 3.6.5.6
   GTP + H2O → GDP + H+ + Phosphate  (cytosol)
   Genes: WP_007573003.1 or WP_007573717.1

60. Nucleoside-triphosphatase (CTP), EC 3.6.1.5
   CTP + H2O → CDP + H+ + Phosphate  (cytosol)
   Genes: WP_007573003.1 or WP_007573717.1

61. Nucleoside triphosphate pyrophosphorylase (gtp), EC 3.6.1.8
   GTP + H2O → GMP + H+ + Diphosphate  (cytosol)
   Genes: WP_007573828.1

62. Nucleoside triphosphate pyrophosphorylase (ctp), EC 3.6.1.8
   CTP + H2O → CMP + H+ + Diphosphate  (cytosol)
   Genes: WP_007573828.1

63. Nucleoside triphosphate pyrophosphorylase (atp), EC 3.6.1.8
   ATP + H2O → AMP + H+ + Diphosphate  (cytosol)
   Genes: WP_007573828.1

64. Pyruvate kinase(2), EC 2.7.1.40
   H+ + Phosphoenolpyruvate + UDP → Pyruvate + UTP  (cytosol)

65. Nucleoside triphosphate pyrophosphorylase (utp), EC 3.6.1.8
   H2O + UTP → H+ + Diphosphate + UMP  (cytosol)
   Genes: WP_007573828.1

66. Ribonucleoside triphosphate reductase  UTP, EC 1.17.4.2
   Reduced thioredoxin + UTP → DUTP + H2O + Oxidized thioredoxin  (cytosol)
   Genes: WP_007575380.1 or WP_007575647.1

67. DUTP diphosphatase, EC 3.6.1.23
   DUTP + H2O → DUMP + H+ + Diphosphate  (cytosol)
   Genes: WP_007572752.1

68. 5'-nucleotidase (dUMP), EC 3.1.3.89
   DUMP + H2O → Deoxyuridine + Phosphate  (cytosol)
   Genes: WP_007573885.1 or WP_007575829.1

69. Deoxyuridine kinase (ATP:Deoxyuridine), EC 2.7.1.21
   ATP + Deoxyuridine → ADP + DUMP + H+  (cytosol)
   Genes: WP_007574814.1

70. Thymidylate synthase, EC 2.1.1.45
   DUMP + 5,10-Methylenetetrahydrofolate → 7,8-Dihydrofolate + DTMP  (cytosol)

71. DTMP kinase, EC 2.7.4.9
   ATP + DTMP ⇌ ADP + DTDP  (cytosol)

72. Nucleoside-diphosphate kinase (ATP:dTDP), EC 2.7.4.6
   ATP + DTDP ⇌ ADP + DTTP  (cytosol)

73. Nucleoside triphosphate pyrophosphorylase (dttp), EC 3.6.1.19
   DTTP + H2O → DTMP + H+ + Diphosphate  (cytosol)
   Genes: WP_007573828.1

74. 5'-nucleotidase (dTMP), EC 3.1.3.89
   DTMP + H2O → Phosphate + Thymidine  (cytosol)
   Genes: WP_007573885.1 or WP_007575829.1

75. Thymidine kinase (ATP:thymidine), EC 2.7.1.21
   ATP + Thymidine → ADP + DTMP + H+  (cytosol)
   Genes: WP_007574814.1

76. Uridylate kinase (dUMP), EC 2.7.4.9
   ATP + DUMP ⇌ ADP + DUDP  (cytosol)
   Genes: WP_007574361.1

77. Ribonucleoside-triphosphate reductase (UTP) (flavodoxin)
   UTP + Flavodoxin (reduced) - obsolete → DUTP + H2O + Flavodoxin (oxidized) - obsolete  (cytosol)
   Genes: WP_007573673.1 and WP_007575647.1

78. Ribonucleoside-triphosphate reductase (UTP) (flavodoxin)
   2 Flavodoxin reduced + 2 H+ + UTP → DUTP + 2 Flavodoxin semi oxidized + H2O  (cytosol)
   Genes: WP_007573673.1 and WP_007575647.1

79. Ribonucleoside-diphosphate reductase (ADP), EC 1.17.4.1
   ADP + Reduced thioredoxin → DADP + H2O + Oxidized thioredoxin  (cytosol)
   Genes: WP_007573819.1

80. Deoxyadenylate kinase, EC 2.7.4.3
   ATP + DAMP ⇌ ADP + DADP  (cytosol)
   Genes: WP_007572514.1 or WP_007574530.1

81. Ribonucleoside-diphosphate reductase (GDP), EC 1.17.4.1
   GDP + Reduced thioredoxin → DGDP + H2O + Oxidized thioredoxin  (cytosol)
   Genes: WP_007573819.1

82. Deoxyguanylate kinase (dGMP:ATP), EC 2.7.4.8
   ATP + DGMP ⇌ ADP + DGDP  (cytosol)
   Genes: WP_007573234.1

83. Nucleoside-diphosphate kinase (ATP:dGDP), EC 2.7.4.6
   ATP + DGDP ⇌ ADP + DGTP  (cytosol)

84. Nucleoside triphosphate pyrophosphorylase (dgtp), EC 3.6.1.19
   DGTP + H2O → DGMP + H+ + Diphosphate  (cytosol)
   Genes: WP_007573828.1

85. 5'-nucleotidase (dGMP), EC 3.1.3.89
   DGMP + H2O → Deoxyguanosine + Phosphate  (cytosol)
   Genes: WP_007573885.1 or WP_007575829.1

86. Nucleoside triphosphate tripolyhydrolase, EC 3.1.5.1
   DGTP + H2O → Deoxyguanosine + Inorganic triphosphate  (cytosol)
   Genes: WP_040557940.1

87. Ribonucleoside-diphosphate reductase (UDP), EC 1.17.4.1
   Reduced thioredoxin + UDP → DUDP + H2O + Oxidized thioredoxin  (cytosol)
   Genes: WP_007573819.1

88. Ribonucleoside triphosphate reductase  ATP, EC 1.17.4.2
   ATP + Reduced thioredoxin → DATP + H2O + Oxidized thioredoxin  (cytosol)
   Genes: WP_007575380.1 or WP_007575647.1

89. Nucleoside triphosphate pyrophosphorylase (datp), EC 3.6.1.19
   DATP + H2O → DAMP + H+ + Diphosphate  (cytosol)
   Genes: WP_007573828.1

90. 5'-nucleotidase (dAMP), EC 3.1.3.89
   DAMP + H2O → Deoxyadenosine + Phosphate  (cytosol)
   Genes: WP_007573885.1 or WP_007575829.1

91. Ribonucleoside-triphosphate reductase (ATP) (flavodoxin)
   ATP + Flavodoxin (reduced) - obsolete → DATP + H2O + Flavodoxin (oxidized) - obsolete  (cytosol)
   Genes: WP_007573673.1 and WP_007575647.1

92. Ribonucleoside-triphosphate reductase (ATP) (flavodoxin)
   ATP + 2 Flavodoxin reduced + 2 H+ → DATP + 2 Flavodoxin semi oxidized + H2O  (cytosol)
   Genes: WP_007573673.1 and WP_007575647.1

93. Ribonucleoside triphosphate reductase  GTP, EC 1.17.4.2
   GTP + Reduced thioredoxin → DGTP + H2O + Oxidized thioredoxin  (cytosol)
   Genes: WP_007575380.1 or WP_007575647.1

94. Ribonucleoside-triphosphate reductase (GTP) (flavodoxin)
   GTP + Flavodoxin (reduced) - obsolete → DGTP + H2O + Flavodoxin (oxidized) - obsolete  (cytosol)
   Genes: WP_007573673.1 and WP_007575647.1

95. Ribonucleoside-triphosphate reductase (GTP) (flavodoxin)
   2 Flavodoxin reduced + GTP + 2 H+ → DGTP + 2 Flavodoxin semi oxidized + H2O  (cytosol)
   Genes: WP_007573673.1 and WP_007575647.1

96. Ribonucleoside triphosphate reductase  CTP, EC 1.17.4.2
   CTP + Reduced thioredoxin → DCTP + H2O + Oxidized thioredoxin  (cytosol)
   Genes: WP_007575380.1 or WP_007575647.1

97. DCTP deaminase, EC 3.5.4.13
   DCTP + H+ + H2O → DUTP + Ammonium  (cytosol)
   Genes: WP_007573749.1

98. Nucleoside triphosphate pyrophosphorylase (dctp), EC 3.6.1.65
   DCTP + H2O → DCMP + H+ + Diphosphate  (cytosol)
   Genes: WP_007573828.1

99. 5'-nucleotidase (dCMP), EC 3.1.3.89
   DCMP + H2O → Deoxycytidine + Phosphate  (cytosol)
   Genes: WP_007573885.1 or WP_007575829.1

100. Deoxycytidine deaminase, EC 3.5.4.5
   Deoxycytidine + H+ + H2O → Deoxyuridine + Ammonium  (cytosol)
   Genes: WP_007573893.1

101. Ribonucleoside-triphosphate reductase (CTP) (flavodoxin)
   CTP + Flavodoxin (reduced) - obsolete → DCTP + H2O + Flavodoxin (oxidized) - obsolete  (cytosol)
   Genes: WP_007573673.1 and WP_007575647.1

102. Ribonucleoside-triphosphate reductase (CTP) (flavodoxin)
   CTP + 2 Flavodoxin reduced + 2 H+ → DCTP + 2 Flavodoxin semi oxidized + H2O  (cytosol)
   Genes: WP_007573673.1 and WP_007575647.1

Subsystem: Nucleotide Salvage Pathway